A KEGG organism pathway
Organism: Sulfitobacter sp. S190 (Prokaryotes > Bacteria > Alphaproteobacteria > Sulfitobacter)
The steps and any description are KEGG's general ones. This genome's genes are matched to them by orthology.
Only part of this genome's gene assignments is listed here.

[Reactions]
  D-Arginine => 5-Guanidino-2-oxopentanoate. D-Arginine + Acceptor + H2O <=> 5-Guanidino-2-oxopentanoate + Ammonia + Reduced acceptor (R11018, EC 1.4.99.6). Catalysed by D-arginine dehydrogenase: K3756_14005.
  D-Ornithine <=> 5-Amino-2-oxopentanoic acid. D-Ornithine + 2-Oxo acid <=> 5-Amino-2-oxopentanoic acid + D-Amino acid (R02459, EC 2.6.1.21). Catalysed by D-alanine transaminase: K3756_01960.
  D-Arginine <=> 5-Guanidino-2-oxopentanoate. D-Arginine + 2-Oxo acid <=> 5-Guanidino-2-oxopentanoate + D-Amino acid (R02924, EC 2.6.1.21). Catalysed by D-alanine transaminase: K3756_01960.
  L-Alanine <=> D-Alanine (R00401, EC 5.1.1.1). Catalysed by alanine racemase: alr (K3756_07150).
  D-Alanine <=> Pyruvate. D-Alanine + 2-Oxoglutarate <=> Pyruvate + D-Glutamate (R01148, EC 2.6.1.21). Catalysed by D-alanine transaminase: K3756_01960.
  D-Alanine => D-Alanyl-D-alanine. ATP + 2 D-Alanine <=> ADP + Orthophosphate + D-Alanyl-D-alanine (R01150, EC 6.3.2.4). Catalysed by D-alanine-D-alanine ligase: K3756_06540, K3756_13040.
  D-Alanine <=> Pyruvate. D-Amino acid + Pyruvate <=> 2-Oxo acid + D-Alanine (R01344, EC 2.6.1.21). Catalysed by D-alanine transaminase: K3756_01960.
  D-Glutamine => D-Glutamate. D-Glutamine + H2O <=> D-Glutamate + Ammonia (R01579, EC 3.5.1.2). Catalysed by phosphoribosylformylglycinamidine synthase subunit PurQ / glutaminase: purQ (K3756_07945).
  D-Glutamate => UDP-N-acetylmuramoyl-L-alanyl-D-glutamate. ATP + UDP-N-acetylmuramoyl-L-alanine + D-Glutamate <=> ADP + Orthophosphate + UDP-N-acetylmuramoyl-L-alanyl-D-glutamate (R02783, EC 6.3.2.9). Catalysed by UDP-N-acetylmuramoylalanine--D-glutamate ligase: murD (K3756_06485).
  D-Glutamate => N-Acetyl-D-glutamate. D-Glutamate + Acetyl-CoA <=> N-Acetyl-D-glutamate + CoA (R13096, EC 2.3.1.-). Catalysed by D-glutamate N-acetyltransferase: K3756_01950.
  N-Acetyl-D-glutamate <=> N-Acetyl-L-glutamate (R13097, EC 5.1.1.25). Catalysed by L-Ala-D/L-Glu epimerase / N-acetyl-D-glutamate racemase: K3756_01955.
  L-Glutamate <=> D-Glutamate (R00260, EC 5.1.1.3). Catalysed by glutamate racemase: K3756_07245.
  D-Phenylalanine <=> Phenylpyruvate. D-Phenylalanine + 2-Oxoglutarate <=> Phenylpyruvate + D-Glutamate (R01582, EC 2.6.1.21). Catalysed by D-alanine transaminase: K3756_01960.
  LL-2,6-Diaminoheptanedioate <=> meso-2,6-Diaminoheptanedioate (R02735, EC 5.1.1.7). Catalysed by diaminopimelate epimerase: dapF (K3756_00920).
  meso-2,6-Diaminoheptanedioate => L-Lysine. meso-2,6-Diaminoheptanedioate <=> L-Lysine + CO2 (R00451, EC 4.1.1.20). Catalysed by diaminopimelate decarboxylase: K3756_11050, lysA (K3756_13595).
  D-Lysine => 6-Amino-2-oxohexanoate. D-Lysine + 2-Oxo acid <=> 6-Amino-2-oxohexanoate + D-Amino acid (R02851, EC 2.6.1.21). Catalysed by D-alanine transaminase: K3756_01960.

The pathway described above: D-Amino acid metabolism - Sulfitobacter sp. S190
KEGG pathway susq00470
Class: Metabolism > Metabolism of other amino acids
